One subsystem of AGORA2 Campylobacter jejuni subsp jejuni LMG 23216, a genome-scale metabolic model of Campylobacter jejuni subsp jejuni LMG 23216, version 2.01: 11 reactions and 7 genes.

reaction | equation | compartment | EC | gene rule | PMID
5aizc decarboxylase | 5-amino-1-(5-phospho-D-ribosyl)imidazole-4-carboxylate + H+ => 5-amino-1-(5-phospho-D-ribosyl)imidazole + CO2 | cytosol | 4.1.1.21 | (unknown gene and CJE100_RS01820) or CJE100_RS01820 | -
5-Hydroxyisourate amidohydrolase | 5-Hydroxyisourate + H2O <=> 5-Hydroxy-2-oxo-4-ureido-2,5-dihydro-1H-imidazole-5-carboxylate + H+ | cytosol | - | WP_002870818.1 or WP_002870641.1 or CJE100_RS06065 | -
adenosine hydrolase | Adenosine + H2O => Adenine + D-ribose | cytosol | 3.2.2.8 | CJE100_RS05320 | -
Purine-Nucleoside Phosphorylase (Deoxyadenosine) | 2-deoxyadenosine + phosphate <=> 2-Deoxy-D-ribose 1-phosphate + Adenine | cytosol | 2.4.2.1 | WP_002870453.1 | -
Purine-Nucleoside Phosphorylase (Deoxyguanosine) | Deoxyguanosine + phosphate <=> 2-Deoxy-D-ribose 1-phosphate + Guanine | cytosol | 2.4.2.1, 2.4.2.4 | WP_002870453.1 | -
Purine-Nucleoside Phosphorylase (Deoxyinosine) | Deoxyinosine + phosphate <=> 2-Deoxy-D-ribose 1-phosphate + Hypoxanthine | cytosol | 2.4.2.1, 2.4.2.4 | WP_002870453.1 | -
Purine-Nucleoside Phosphorylase (Inosine) | Inosine + phosphate <=> Hypoxanthine + alpha-D-Ribose 1-phosphate | cytosol | 2.4.2.1, 2.4.2.15 | WP_002870453.1 | -
Purine nucleoside:orthophosphate ribosyltransferase | Nebularine + phosphate <=> Purine + alpha-D-Ribose 1-phosphate | cytosol | - | WP_002870453.1 | -
Purine-Nucleoside Phosphorylase (Guanosine) | Guanosine + phosphate <=> Guanine + alpha-D-Ribose 1-phosphate | cytosol | 2.4.2.1, 2.4.2.15 | WP_002870453.1 | -
5-Ureido-4-imidazole carboxylate hydrolase | 5-Ureido-4-imidazole carboxylate + H2O + 2 H+ <=> 4-Amino-5-imidazolecarboxylic acid + CO2 + Ammonium | cytosol | - | CJE100_RS00880 | -
Ureidoglycine aminohydrolase | H2O + Ureidoglycine <=> Ammonium + (-)-Ureidoglycolate | cytosol | 3.5.3.26 | CJE100_RS00880 | -

Genes: CJE100_RS01820, WP_002870818.1, WP_002870641.1, CJE100_RS06065, CJE100_RS05320, WP_002870453.1, CJE100_RS00880

Subsystem: Purine catabolism